Pathway: 2-Oxocarboxylic acid metabolism - Klebsiella quasipneumoniae
KEGG pathway kqu01210
Organism: Klebsiella quasipneumoniae (Prokaryotes > Bacteria > Enterobacteria > Klebsiella)
Projected from a reference pathway through KEGG orthologs, so not all of it need apply to this organism.
Class: Pathway map

2-Oxocarboxylic acids, also called 2-oxo acids and alpha-keto acids, are the most elementary set of metabolites that includes pyruvate (2-oxopropanoate), 2-oxobutanoate, oxaloacetate (2-oxosuccinate) and 2-oxoglutarate. This diagram illustrates the architecture of chain extension and modification reaction modules for 2-oxocarboxylic acids. The chain extension module RM001 is a tricarboxylic pathway where acetyl-CoA derived carbon is used to extend the chain length by one. The chain modification modules RM002 (including RM032) and RM033, together with a reductive amination step (RC00006 or RC00036), generate basic and branched-chain amino acids, respectively. The modification module RM030 is used in the biosynthesis of glucosinolates, a class of plant secondary metabolites, for conversion to oxime followed by addition of thio-glucose moiety. Furthermore, the chain extension from 2-oxoadipate to 2-oxosuberate is followed by coenzyme B biosynthesis in methonogenic archaea.

Valine/isoleucine biosynthesis, pyruvate => valine / 2-oxobutanoate => isoleucine (module M00019, complete in this genome):
1. Pyruvate => (S)-2-Acetolactate. (S)-2-Acetolactate + CO2 <=> 2 Pyruvate (R00226, EC 2.2.1.6). Catalysed by acetolactate synthase I/II/III large subunit: AVR78_00675, AVR78_04270, AVR78_05185, AVR78_08625, AVR78_19410, AVR78_24580; acetolactate synthase I/III small subunit: AVR78_04265, AVR78_08630; acetolactate synthase II small subunit: AVR78_05190.
2. (S)-2-Acetolactate <=> 3-Hydroxy-3-methyl-2-oxobutanoic acid (R05071, EC 1.1.1.86). Catalysed by ketol-acid reductoisomerase: AVR78_05215.
3. 3-Hydroxy-3-methyl-2-oxobutanoic acid => (R)-2,3-Dihydroxy-3-methylbutanoate. (R)-2,3-Dihydroxy-3-methylbutanoate + NADP+ <=> 3-Hydroxy-3-methyl-2-oxobutanoic acid + NADPH + H+ (R04440, EC 1.1.1.86). Catalysed by ketol-acid reductoisomerase: AVR78_05215.
- Alternative to steps 2-3: (S)-2-Acetolactate => (R)-2,3-Dihydroxy-3-methylbutanoate. (R)-2,3-Dihydroxy-3-methylbutanoate + NADP+ <=> (S)-2-Acetolactate + NADPH + H+ (R04439, EC 1.1.1.86). Catalysed by ketol-acid reductoisomerase: AVR78_05215.
4. (R)-2,3-Dihydroxy-3-methylbutanoate => 3-Methyl-2-oxobutanoic acid. (R)-2,3-Dihydroxy-3-methylbutanoate <=> 3-Methyl-2-oxobutanoic acid + H2O (R04441, EC 4.2.1.9). Catalysed by dihydroxy-acid dehydratase: AVR78_05200.
5. 3-Methyl-2-oxobutanoic acid <=> L-Valine. L-Valine + 2-Oxoglutarate <=> 3-Methyl-2-oxobutanoic acid + L-Glutamate (R01214, EC 2.6.1.42). Catalysed by branched-chain amino acid aminotransferase: AVR78_05195.
6. New starting compound: 2-Oxobutanoate => (S)-2-Aceto-2-hydroxybutanoate. Pyruvate + 2-Oxobutanoate <=> (S)-2-Aceto-2-hydroxybutanoate + CO2 (R08648, EC 2.2.1.6). Catalysed by acetolactate synthase I/II/III large subunit: AVR78_00675, AVR78_04270, AVR78_05185, AVR78_08625, AVR78_19410, AVR78_24580; acetolactate synthase I/III small subunit: AVR78_04265, AVR78_08630; acetolactate synthase II small subunit: AVR78_05190.
7. (S)-2-Aceto-2-hydroxybutanoate <=> (R)-3-Hydroxy-3-methyl-2-oxopentanoate (R05069, EC 1.1.1.86). Catalysed by ketol-acid reductoisomerase: AVR78_05215.
8. (R)-3-Hydroxy-3-methyl-2-oxopentanoate => (R)-2,3-Dihydroxy-3-methylpentanoate. (R)-2,3-Dihydroxy-3-methylpentanoate + NADP+ <=> (R)-3-Hydroxy-3-methyl-2-oxopentanoate + NADPH + H+ (R05068, EC 1.1.1.86). Catalysed by ketol-acid reductoisomerase: AVR78_05215.
9. (R)-2,3-Dihydroxy-3-methylpentanoate => (S)-3-Methyl-2-oxopentanoic acid. (R)-2,3-Dihydroxy-3-methylpentanoate <=> (S)-3-Methyl-2-oxopentanoic acid + H2O (R05070, EC 4.2.1.9). Catalysed by dihydroxy-acid dehydratase: AVR78_05200.
10. (S)-3-Methyl-2-oxopentanoic acid <=> L-Isoleucine. L-Isoleucine + 2-Oxoglutarate <=> (S)-3-Methyl-2-oxopentanoic acid + L-Glutamate (R02199, EC 2.6.1.42). Catalysed by branched-chain amino acid aminotransferase: AVR78_05195.

Citrate cycle, first carbon oxidation, oxaloacetate => 2-oxoglutarate (module M00010, complete in this genome):
1. Oxaloacetate + Acetyl-CoA => Citrate. Citrate + CoA <=> Acetyl-CoA + H2O + Oxaloacetate (R00351, EC 2.3.3.1). Catalysed by citrate synthase: AVR78_10975, AVR78_12340.
2. Citrate => Isocitrate. Citrate <=> cis-Aconitate + H2O (R01325, EC 4.2.1.3). Catalysed by aconitate hydratase: AVR78_15780; aconitate hydratase 2 / 2-methylisocitrate dehydratase: AVR78_08850. Then: Isocitrate <=> cis-Aconitate + H2O (R01900, EC 4.2.1.3). Catalysed by aconitate hydratase: AVR78_15780; aconitate hydratase 2 / 2-methylisocitrate dehydratase: AVR78_08850. Alternatively: Citrate <=> Isocitrate (R01324, EC 4.2.1.3). Catalysed by aconitate hydratase: AVR78_15780; aconitate hydratase 2 / 2-methylisocitrate dehydratase: AVR78_08850.
3. Isocitrate => 2-Oxoglutarate. Isocitrate + NADP+ <=> Oxalosuccinate + NADPH + H+ (R01899, EC 1.1.1.42). Catalysed by isocitrate dehydrogenase: AVR78_14785. Then: Oxalosuccinate <=> 2-Oxoglutarate + CO2 (R00268, EC 1.1.1.42). Catalysed by isocitrate dehydrogenase: AVR78_14785. Alternatively: Isocitrate + NADP+ <=> 2-Oxoglutarate + CO2 + NADPH + H+ (R00267, EC 1.1.1.42). Catalysed by isocitrate dehydrogenase: AVR78_14785.

Ornithine biosynthesis, glutamate => ornithine (module M00028, complete in this genome):
1. L-Glutamate => N-Acetyl-L-glutamate. Acetyl-CoA + L-Glutamate <=> CoA + N-Acetyl-L-glutamate (R00259, EC 2.3.1.1). Catalysed by amino-acid N-acetyltransferase: AVR78_25880.
2. N-Acetyl-L-glutamate => N-Acetyl-L-glutamate 5-phosphate. ATP + N-Acetyl-L-glutamate <=> ADP + N-Acetyl-L-glutamate 5-phosphate (R02649, EC 2.7.2.8). Catalysed by acetylglutamate kinase: AVR78_05085.
3. N-Acetyl-L-glutamate 5-phosphate => N-Acetyl-L-glutamate 5-semialdehyde. N-Acetyl-L-glutamate 5-semialdehyde + Orthophosphate + NADP+ <=> N-Acetyl-L-glutamate 5-phosphate + NADPH + H+ (R03443, EC 1.2.1.38). Catalysed by N-acetyl-gamma-glutamyl-phosphate reductase: AVR78_05080.
4. N-Acetyl-L-glutamate 5-semialdehyde => N-Acetylornithine. N-Acetylornithine + 2-Oxoglutarate <=> N-Acetyl-L-glutamate 5-semialdehyde + L-Glutamate (R02283, EC 2.6.1.11). Catalysed by acetylornithine/N-succinyldiaminopimelate aminotransferase: AVR78_02570.
5. N-Acetylornithine => L-Ornithine. N-Acetylornithine + H2O <=> Acetate + L-Ornithine (R00669, EC 3.5.1.16). Catalysed by acetylornithine deacetylase: AVR78_05075, AVR78_16360.

Leucine biosynthesis, 2-oxoisovalerate => 2-oxoisocaproate (module M00432, complete in this genome):
1. 3-Methyl-2-oxobutanoic acid + Acetyl-CoA => alpha-Isopropylmalate. alpha-Isopropylmalate + CoA <=> Acetyl-CoA + 3-Methyl-2-oxobutanoic acid + H2O (R01213, EC 2.3.3.13). Catalysed by 2-isopropylmalate synthase: AVR78_08610, AVR78_24865.
2. alpha-Isopropylmalate => (2R,3S)-3-Isopropylmalate. alpha-Isopropylmalate <=> 2-Isopropylmaleate + H2O (R03968, EC 4.2.1.33). Catalysed by 3-isopropylmalate/(R)-2-methylmalate dehydratase large subunit: AVR78_08600; 3-isopropylmalate/(R)-2-methylmalate dehydratase small subunit: AVR78_08595. Then: (2R,3S)-3-Isopropylmalate <=> 2-Isopropylmaleate + H2O (R04001, EC 4.2.1.33). Catalysed by 3-isopropylmalate/(R)-2-methylmalate dehydratase large subunit: AVR78_08600; 3-isopropylmalate/(R)-2-methylmalate dehydratase small subunit: AVR78_08595.
3. (2R,3S)-3-Isopropylmalate => 4-Methyl-2-oxopentanoate. (2R,3S)-3-Isopropylmalate + NAD+ <=> (2S)-2-Isopropyl-3-oxosuccinate + NADH + H+ (R04426, EC 1.1.1.85). Catalysed by 3-isopropylmalate dehydrogenase: AVR78_08605. Then: 4-Methyl-2-oxopentanoate + CO2 <=> (2S)-2-Isopropyl-3-oxosuccinate (R01652). Non-enzymatic.

Pyruvate oxidation, pyruvate => acetyl-CoA (module M00307, complete in this genome):
1. Pyruvate + Thiamin diphosphate => 2-(alpha-Hydroxyethyl)thiamine diphosphate. Pyruvate + Thiamin diphosphate <=> 2-(alpha-Hydroxyethyl)thiamine diphosphate + CO2 (R00014, EC 1.2.4.1, 2.2.1.6). Catalysed by pyruvate dehydrogenase E1 component: AVR78_08815; acetolactate synthase I/II/III large subunit: AVR78_00675, AVR78_04270, AVR78_05185, AVR78_08625, AVR78_19410, AVR78_24580; acetolactate synthase I/III small subunit: AVR78_04265, AVR78_08630; acetolactate synthase II small subunit: AVR78_05190.
2. 2-(alpha-Hydroxyethyl)thiamine diphosphate + Enzyme N6-(lipoyl)lysine <=> [Dihydrolipoyllysine-residue acetyltransferase] S-acetyldihydrolipoyllysine + Thiamin diphosphate (R03270, EC 1.2.4.1). Catalysed by pyruvate dehydrogenase E1 component: AVR78_08815.
3. [Dihydrolipoyllysine-residue acetyltransferase] S-acetyldihydrolipoyllysine => Acetyl-CoA + Enzyme N6-(dihydrolipoyl)lysine. Acetyl-CoA + Enzyme N6-(dihydrolipoyl)lysine <=> CoA + [Dihydrolipoyllysine-residue acetyltransferase] S-acetyldihydrolipoyllysine (R02569, EC 2.3.1.12). Catalysed by pyruvate dehydrogenase E2 component (dihydrolipoyllysine-residue acetyltransferase): aceF (AVR78_08820), AVR78_09670.
- Alternative to steps 1-3: Pyruvate => Acetyl-CoA. Pyruvate + CoA + NAD+ <=> Acetyl-CoA + CO2 + NADH + H+ (R00209, EC 1.2.1.104). Catalysed by pyruvate dehydrogenase E1 component: AVR78_08815; dihydrolipoyl dehydrogenase: AVR78_08825, AVR78_09665; pyruvate dehydrogenase E2 component (dihydrolipoyllysine-residue acetyltransferase): aceF, AVR78_09670. Alternatively: 2 Reduced ferredoxin + Acetyl-CoA + CO2 + 2 H+ <=> 2 Oxidized ferredoxin + Pyruvate + CoA (R01196, EC 1.2.7.1). Catalysed by pyruvate-ferredoxin/flavodoxin oxidoreductase: AVR78_16265, AVR78_21505. Alternatively: Pyruvate + CoA + Oxidized flavodoxin <=> Acetyl-CoA + CO2 + Reduced flavodoxin (R10866, EC 1.2.8.1). Catalysed by pyruvate-ferredoxin/flavodoxin oxidoreductase: AVR78_16265, AVR78_21505.
4. Enzyme N6-(dihydrolipoyl)lysine => Enzyme N6-(lipoyl)lysine. Enzyme N6-(dihydrolipoyl)lysine + NAD+ <=> Enzyme N6-(lipoyl)lysine + NADH + H+ (R07618, EC 1.8.1.4). Catalysed by dihydrolipoyl dehydrogenase: AVR78_08825, AVR78_09665.

Ectoine biosynthesis, aspartate => ectoine (module M00033, partly present):
1. L-Aspartate => 4-Phospho-L-aspartate. ATP + L-Aspartate <=> ADP + 4-Phospho-L-aspartate (R00480, EC 2.7.2.4). Catalysed by aspartate kinase: AVR78_05925.
2. 4-Phospho-L-aspartate => L-Aspartate 4-semialdehyde. L-Aspartate 4-semialdehyde + Orthophosphate + NADP+ <=> 4-Phospho-L-aspartate + NADPH + H+ (R02291, EC 1.2.1.11). Catalysed by aspartate-semialdehyde dehydrogenase: AVR78_02840, AVR78_17810.
3. L-Aspartate 4-semialdehyde => L-2,4-Diaminobutanoate. L-Glutamate + L-Aspartate 4-semialdehyde <=> 2-Oxoglutarate + L-2,4-Diaminobutanoate (R06977, EC 2.6.1.76). Catalysed by diaminobutyrate-2-oxoglutarate transaminase: AVR78_18040.
4. L-2,4-Diaminobutanoate => N(gamma)-Acetyldiaminobutyrate. Reaction R06978. No gene is listed for this step.
5. N(gamma)-Acetyldiaminobutyrate => Ectoine. Reaction R06979. No gene is listed for this step.

Isoleucine biosynthesis, pyruvate => 2-oxobutanoate (module M00535, partly present):
1. Pyruvate => (R)-2-Methylmalate. Reaction R07399. No gene is listed for this step.
2. (R)-2-Methylmalate => 2-Methylmaleate. (R)-2-Methylmalate <=> 2-Methylmaleate + H2O (R03896, EC 4.2.1.35). Catalysed by 3-isopropylmalate/(R)-2-methylmalate dehydratase large subunit: AVR78_08600; 3-isopropylmalate/(R)-2-methylmalate dehydratase small subunit: AVR78_08595.
3. 2-Methylmaleate => D-erythro-3-Methylmalate. 2-Methylmaleate + H2O <=> D-erythro-3-Methylmalate (R03898, EC 4.2.1.35). Catalysed by 3-isopropylmalate/(R)-2-methylmalate dehydratase large subunit: AVR78_08600; 3-isopropylmalate/(R)-2-methylmalate dehydratase small subunit: AVR78_08595.
4. D-erythro-3-Methylmalate => 2-Oxobutanoate. 2-Oxobutanoate + CO2 + NADH + H+ <=> D-erythro-3-Methylmalate + NAD+ (R00994, EC 1.1.1.85). Catalysed by 3-isopropylmalate dehydrogenase: AVR78_08605.

Further reactions:
- 2-Oxoglutarate <=> L-Glutamate. L-Alanine + 2-Oxoglutarate <=> Pyruvate + L-Glutamate (R00258, EC 2.6.1.2). Catalysed by alanine-synthesizing transaminase: AVR78_22700.
- Links 2-Oxoglutarate + L-Phenylalanine and L-Glutamate + Phenylpyruvate. L-Phenylalanine + 2-Oxoglutarate <=> Phenylpyruvate + L-Glutamate (R00694, EC 2.6.1.1). Catalysed by aspartate aminotransferase: AVR78_13600.
- Links 2-Oxoglutarate + L-Tyrosine and L-Glutamate + 3-(4-Hydroxyphenyl)pyruvate. L-Tyrosine + 2-Oxoglutarate <=> 3-(4-Hydroxyphenyl)pyruvate + L-Glutamate (R00734, EC 2.6.1.1). Catalysed by aspartate aminotransferase: AVR78_13600.
- 2-Oxoglutarate => Succinyl-CoA. 2-Oxoglutarate + CoA + NAD+ <=> Succinyl-CoA + CO2 + NADH + H+ (R08549, EC 1.2.1.105). Catalysed by 2-oxoglutarate dehydrogenase E1 component: AVR78_12365; dihydrolipoyl dehydrogenase: AVR78_08825, AVR78_09665; 2-oxoglutarate dehydrogenase E2 component (dihydrolipoamide succinyltransferase): AVR78_12370.
- 2-Oxoadipate => Glutaryl-CoA. 2-Oxoadipate + CoA + NAD+ <=> Glutaryl-CoA + CO2 + NADH + H+ (R01933, EC 1.2.1.-). Catalysed by dihydrolipoyl dehydrogenase: AVR78_08825, AVR78_09665; 2-oxoglutarate dehydrogenase E2 component (dihydrolipoamide succinyltransferase): AVR78_12370.
- 2-Oxoadipate <=> L-2-Aminoadipate. L-2-Aminoadipate + 2-Oxoglutarate <=> 2-Oxoadipate + L-Glutamate (R01939, EC 2.6.1.39). Catalysed by 2-aminoadipate transaminase: AVR78_00940.
- (S)-2-Acetolactate => (R)-Acetoin. (S)-2-Acetolactate <=> (R)-Acetoin + CO2 (R02948, EC 4.1.1.5). Catalysed by acetolactate decarboxylase: AVR78_19405.
- 3-Methyl-2-oxobutanoic acid => 2-Methylpropanoyl-CoA. 3-Methyl-2-oxobutanoic acid + CoA + NAD+ <=> 2-Methylpropanoyl-CoA + CO2 + NADH + H+ (R01210, EC 1.2.1.25). Catalysed by dihydrolipoyl dehydrogenase: AVR78_08825, AVR78_09665.
- 2-Oxobutanoate <=> (S)-2-Aminobutanoate. (S)-2-Aminobutanoate + 2-Oxoglutarate <=> 2-Oxobutanoate + L-Glutamate (R10991, EC 2.6.1.42). Catalysed by branched-chain amino acid aminotransferase: AVR78_05195.
- (S)-3-Methyl-2-oxopentanoic acid => (S)-2-Methylbutanoyl-CoA. (S)-3-Methyl-2-oxopentanoic acid + CoA + NAD+ <=> (S)-2-Methylbutanoyl-CoA + CO2 + NADH + H+ (R03171, EC 1.2.1.25). Catalysed by dihydrolipoyl dehydrogenase: AVR78_08825, AVR78_09665.
- Oxaloacetate <=> L-Aspartate. L-Aspartate + 2-Oxoglutarate <=> Oxaloacetate + L-Glutamate (R00355, EC 2.6.1.1). Catalysed by aspartate aminotransferase: AVR78_13600.
- alpha-Isopropylmalate => (2R,3S)-3-Isopropylmalate. (2R,3S)-3-Isopropylmalate <=> alpha-Isopropylmalate (R10170, EC 4.2.1.33). Catalysed by 3-isopropylmalate/(R)-2-methylmalate dehydratase large subunit: AVR78_08600; 3-isopropylmalate/(R)-2-methylmalate dehydratase small subunit: AVR78_08595.
- (2R,3S)-3-Isopropylmalate => 4-Methyl-2-oxopentanoate. (2R,3S)-3-Isopropylmalate + NAD+ <=> 4-Methyl-2-oxopentanoate + CO2 + NADH + H+ (R10052, EC 1.1.1.85). Catalysed by 3-isopropylmalate dehydrogenase: AVR78_08605.
- 4-Methyl-2-oxopentanoate <=> L-Leucine. L-Leucine + 2-Oxoglutarate <=> 4-Methyl-2-oxopentanoate + L-Glutamate (R01090, EC 2.6.1.42). Catalysed by branched-chain amino acid aminotransferase: AVR78_05195.
- 4-Methyl-2-oxopentanoate => 3-Methylbutanoyl-CoA. 4-Methyl-2-oxopentanoate + CoA + NAD+ <=> 3-Methylbutanoyl-CoA + CO2 + NADH + H+ (R01651, EC 1.2.1.25). Catalysed by dihydrolipoyl dehydrogenase: AVR78_08825, AVR78_09665.
- L-Alanine <=> Pyruvate. L-Alanine + Glyoxylate <=> Pyruvate + Glycine (R00369, EC 2.6.1.-). Catalysed by 2-aminoadipate transaminase: AVR78_00940.
- 2-(2'-Methylthio)ethylmalic acid <=> 3-(2'-Methylthio)ethylmalic acid (R08620, EC 4.2.1.170). Catalysed by 3-isopropylmalate/(R)-2-methylmalate dehydratase large subunit: AVR78_08600.
- Links 2-Oxo-5-methylthiopentanoic acid and Homomethionine. 2-Oxo-5-methylthiopentanoic acid + L-Amino acid <=> Homomethionine + 2-Oxo acid (R08622, EC 2.6.1.-). Catalysed by branched-chain amino acid aminotransferase: AVR78_05195.
- 2-(3'-Methylthio)propylmalic acid <=> 3-(3'-Methylthio)propylmalic acid (R08624, EC 4.2.1.170). Catalysed by 3-isopropylmalate/(R)-2-methylmalate dehydratase large subunit: AVR78_08600.
- Links 2-Oxo-6-methylthiohexanoic acid and Dihomomethionine. 2-Oxo-6-methylthiohexanoic acid + L-Amino acid <=> Dihomomethionine + 2-Oxo acid (R08626, EC 2.6.1.-). Catalysed by branched-chain amino acid aminotransferase: AVR78_05195.
- 2-(4'-Methylthio)butylmalic acid <=> 3-(4'-Methylthio)butylmalic acid (R08628, EC 4.2.1.170). Catalysed by 3-isopropylmalate/(R)-2-methylmalate dehydratase large subunit: AVR78_08600.
- 2-(5'-Methylthio)pentylmalic acid <=> 3-(5'-Methylthio)pentylmalic acid (R08634, EC 4.2.1.170). Catalysed by 3-isopropylmalate/(R)-2-methylmalate dehydratase large subunit: AVR78_08600.
- 2-(6'-Methylthio)hexylmalic acid <=> 3-(6'-Methylthio)hexylmalic acid (R08641, EC 4.2.1.170). Catalysed by 3-isopropylmalate/(R)-2-methylmalate dehydratase large subunit: AVR78_08600.
- 2-(7'-Methylthio)heptylmalic acid <=> 3-(7'-Methylthio)heptylmalic acid (R08645, EC 4.2.1.170). Catalysed by 3-isopropylmalate/(R)-2-methylmalate dehydratase large subunit: AVR78_08600.

Modules complete in this genome:
- Valine/isoleucine biosynthesis, pyruvate => valine / 2-oxobutanoate => isoleucine (M00019)
- Ornithine biosynthesis, glutamate => ornithine (M00028)
- Citrate cycle, first carbon oxidation, oxaloacetate => 2-oxoglutarate (M00010)
- Citrate cycle, second carbon oxidation, 2-oxoglutarate => oxaloacetate (M00011)
- Leucine biosynthesis, 2-oxoisovalerate => 2-oxoisocaproate (M00432)
- Pyruvate oxidation, pyruvate => acetyl-CoA (M00307)

Related pathways:
- Citrate cycle (TCA cycle); Arginine biosynthesis; Alanine, aspartate and glutamate metabolism; Glycine, serine and threonine metabolism; Cysteine and methionine metabolism; Valine, leucine and isoleucine biosynthesis; Lysine biosynthesis; Lysine degradation; Pyruvate metabolism; Propanoate metabolism; Methane metabolism
